One subsystem of Lactobacillus acidophilus NCFM (Tjmoutinho/Lactobacillus), a genome-scale metabolic model of Lactobacillus acidophilus NCFM: 6 reactions and 4 genes.
The model file names no subsystems; reactions are grouped by the subsystem or pathway that their identifiers have in BiGG, VMH, KEGG or MetaCyc, so a group may be only a fragment of its pathway.

reaction | equation | compartment | EC | gene rule | PMID
D-erythrose 4-phosphate:NAD+ oxidoreductase | H2O + NAD + D-Erythrose4-phosphate → NADH + 2 H+ + 4-Phosphoerythronate | cytosol | 1.2.1.72 | 272621_._13_._peg_._667 | -
ATP:pyridoxal 5'-phosphotransferase | ATP + Pyridoxal ⇌ ADP + Pyridoxal phosphate + H+ | cytosol | 2.7.1.35 | 272621_._13_._peg_._957 or 272621_._13_._peg_._1149 | -
O-Phospho-4-hydroxy-L-threonine phospho-lyase (adding water) | H2O + 4-(Phosphonooxy)-threonine → Phosphate + 4-Hydroxy-L-threonine | cytosol | 4.2.3.1 | 272621_._13_._peg_._1151 | -
ATP:pyridoxine 5'-phosphotransferase | ATP + Pyridoxol ⇌ ADP + H+ + Pyridoxine phosphate | cytosol | 2.7.1.-, 2.7.1.35 | 272621_._13_._peg_._957 or 272621_._13_._peg_._1149 | -
ATP:pyridoxal 5'-phosphotransferase | ATP + PM ⇌ ADP + H+ + Pyridoxamine phosphate | cytosol | 2.7.1.35 | 272621_._13_._peg_._957 or 272621_._13_._peg_._1149 | -
Pyridoxal 5-phosphate synthase | L-Glutamine + Glyceraldehyde3-phosphate + D-Ribulose5-phosphate → 3 H2O + Phosphate + Pyridoxal phosphate + L-Glutamate + H+ | cytosol | - | - | -

Subsystem: Vitamin B6 metabolism